lane122s000519_bin.1.s (franciscozorrilla/soil_auxo): Fatty acid activation
Organism: an organism or community that the file does not name
3 reactions and 3 genes.
The model file names no subsystems; reactions are grouped by the subsystem or pathway that their identifiers have in BiGG, VMH, KEGG or MetaCyc, so a group may be only a fragment of its pathway.

reaction | equation | compartment | EC | gene rule | PMID
Fatty acid  CoA ligase  hexadecanoate | ATP + CoA + Hexadecanoate (n-C16:0) -> AMP + Palmitoyl-CoA (n-C16:0CoA) + Diphosphate | cytosol | 6.2.1.3 | NODE_35_length_36797_cov_6_351879_17 or NODE_3_length_159787_cov_11_212385_96 or NODE_48_length_19540_cov_10_024765_18 | -
Fatty acid  CoA ligase  hexadecenoate | ATP + CoA + Hexadecenoate (n-C16:1) -> AMP + Hexadecenoyl-CoA (n-C16:1CoA) + Diphosphate | cytosol | - | NODE_35_length_36797_cov_6_351879_17 or NODE_3_length_159787_cov_11_212385_96 or NODE_48_length_19540_cov_10_024765_18 | -
Fatty acid  CoA ligase  octadecenoate | ATP + CoA + Octadecenoate (n-C18:1) -> AMP + Octadecenoyl-CoA (n-C18:1CoA) + Diphosphate | cytosol | - | NODE_35_length_36797_cov_6_351879_17 or NODE_3_length_159787_cov_11_212385_96 or NODE_48_length_19540_cov_10_024765_18 | -

Genes: NODE_35_length_36797_cov_6_351879_17, NODE_3_length_159787_cov_11_212385_96, NODE_48_length_19540_cov_10_024765_18